AGORA 1.03 Corynebacterium ureicelerivorans: Histidine metabolism
Organism: Corynebacterium ureicelerivorans
12 reactions and 14 genes.

reaction | equation | compartment | EC | gene rule | PMID
HISD: Histidase | L-histidine → Ammonium + Urocanate | cytosol | - | g.244935.CDS.2246 | -
URCN: Urocanase | H2O + Urocanate → 4-Imidazolone-5-propanoate | cytosol | 4.2.1.49 | g.244935.CDS.2138 | -
IZPN: Imidazolonepropionase | 4-Imidazolone-5-propanoate + H2O → N-Formimidoyl-L-glutamate + H+ | cytosol | 3.5.2, 3.5.2.7 | g.244935.CDS.2244 | -
FGLU: formimidoylglutamase | N-Formimidoyl-L-glutamate + H2O + H+ → Formamide + L-glutamate(1-) | cytosol | 3.5.3.8 | g.244935.CDS.2038 or g.244935.CDS.649 | -
HSTPTr: Histidinol-phosphate aminotransferase (EC 2.6.1.9) | 2-Oxoglutarate + L-Histidinol phosphate ⇌ L-glutamate(1-) + 3-(Imidazol-4-yl)-2-oxopropyl phosphate | cytosol | 2.6.1.9 | unknown gene and g.244935.CDS.693 | -
HISDC: Histidine Decarboxylase | H+ + L-histidine → CO2 + histamium | cytosol | 4.1.1.22, 4.1.1.28 | g.244935.CDS.503 | -
HISTP: histidinol-phosphatase | H2O + L-Histidinol phosphate → L-Histidinol + phosphate | cytosol | 3.1.3.15 | g.244935.CDS.1218 | -
IG3PS: Imidazole-glycerol-3-phosphate synthase | L-glutamine + 5-[(5-phospho-1-deoxyribulos-1-ylamino)methylideneamino]-1-(5-phosphoribosyl)imidazole-4-carboxamide → 5-Amino-1-(5-Phospho-D-ribosyl)imidazole-4-carboxamide + D-erythro-1-(Imidazol-4-yl)glycerol 3-phosphate + L-glutamate(1-) + H+ | cytosol | 2.4.2.-, 4.1.3.-, 4.3.2. | unknown gene and g.244935.CDS.1756 | -
IMACTD: Imidazole Acetaldeyde Dehydrogenase | H2O + imidazole-4-acetaldehyde + NAD+ → 2 H+ + imidazol-4-ylacetate + NADH | cytosol | 1.2.1.3 | g.244935.CDS.1600 or g.244935.CDS.1446 or g.244935.CDS.156 | -
INHINDH: iad[c] amidohydrolase | H2O + Indole-3-acetamide → indole-3-acetate + Ammonium | cytosol | - | g.244935.CDS.1800 | -
PRATPP: phosphoribosyl-ATP pyrophosphatase | H2O + 1-(5-Phosphoribosyl)-ATP → H+ + Diphosphate + 1-(5-Phosphoribosyl)-AMP | cytosol | 3.6.1.31 | g.244935.CDS.1497 and unknown gene | -
PRAMPC: phosphoribosyl-AMP cyclohydrolase | H2O + 1-(5-Phosphoribosyl)-AMP → 1-(5-Phosphoribosyl)-5-[(5-phosphoribosylamino)methylideneamino]imidazole-4-carboxamide | cytosol | 3.5.4.19 | unknown gene and g.244935.CDS.1497 | -

Genes: g.244935.CDS.2038, g.244935.CDS.649, g.244935.CDS.2246, g.244935.CDS.503, g.244935.CDS.1218, g.244935.CDS.693, g.244935.CDS.1756, g.244935.CDS.1600, g.244935.CDS.1446, g.244935.CDS.156, g.244935.CDS.1800, g.244935.CDS.2244, g.244935.CDS.1497, g.244935.CDS.2138